One subsystem of Lactobacillus plantarum strain RI-123 (Tjmoutinho/Lactobacillus), a genome-scale metabolic model of Lactiplantibacillus plantarum: 7 reactions and 8 genes.
The model file names no subsystems; reactions are grouped by the subsystem or pathway that their identifiers have in BiGG, VMH, KEGG or MetaCyc, so a group may be only a fragment of its pathway.

- 2-Oxoglutarate + L-Tyrosine <-> L-Glutamate + p-hydroxyphenylpyruvate in the cytosol. L-Tyrosine:2-oxoglutarate aminotransferase (EC 2.6.1.1, 2.6.1.5, 2.6.1.57), encoded by (1590_._368_._peg_._1751 or 1590_._368_._peg_._1753 or 1590_._368_._peg_._179 or 1590_._368_._peg_._2839 or 1590_._368_._peg_._444 or 1590_._368_._peg_._713 or 1590_._368_._peg_._714) or 1590_._368_._peg_._2171.
- S-Adenosyl-L-methionine + 2-Octaprenyl-6-hydroxyphenol -> S-Adenosyl-homocysteine + H+ + 2-Octaprenyl-6-methoxyphenol in the cytosol. S-adenosyl-L-methionine:3-(all-trans-octaprenyl)benzene-1,2-diol 2-O-methyltransferase (EC 2.1.1.222), no gene assigned.
- S-Adenosyl-L-methionine + 2-Octaprenyl-6-methoxy-1,4-benzoquinone -> S-Adenosyl-homocysteine + H+ + 2-Octaprenyl-3-methyl-6-methoxy-1,4-benzoquinone in the cytosol. rxn03397_c (EC 2.1.1.201), no gene assigned.
- NADPH + O2 + H+ + 2-Octaprenyl-3-methyl-6-methoxy-1,4-benzoquinone -> H2O + NADP + 2-Octaprenyl-3-methyl-5-hydroxy-6-methoxy-1,4-benzoquinone in the cytosol. 2-Octaprenyl-3-methyl-6-methoxy-1,4-benzoquinone ,NADPH2:oxygen oxidoreductase (EC 1.14.13.-), no gene assigned.
- S-Adenosyl-L-methionine + 2-Octaprenyl-3-methyl-5-hydroxy-6-methoxy-1,4-benzoquinone -> S-Adenosyl-homocysteine + H+ + Ubiquinone-8 in the cytosol. 3-demethylubiquinone-9 3-o-methyltransferase (EC 2.1.1.64), no gene assigned.
- 4-Hydroxybenzoate + Farnesylfarnesylgeraniol -> PPi + H+ + 3-Octaprenyl-4-hydroxybenzoate in the cytosol. all-trans-octaprenyl-diphosphate:4-hydroxybenzoate 3-octaprenyltransferase (EC 2.5.1.-, 2.5.1.39), no gene assigned.
- H+ + 3-Octaprenyl-4-hydroxybenzoate -> CO2 + 2-Octaprenylphenol in the cytosol. 3-octaprenyl-4-hydroxybenzoate carboxy-lyase (EC 4.1.1.-), no gene assigned.

Subsystem: Ubiquinone and other terpenoid-quinone biosynthesis